Biosynthesis of siderophore group nonribosomal peptides - Klebsiella pneumoniae 30660/NJST258_1
KEGG pathway kpa01053
Organism: Klebsiella pneumoniae 30660/NJST258_1 (Prokaryotes > Bacteria > Enterobacteria > Klebsiella)
Genes are placed on KEGG's reference pathway by orthology. The organism may not use every step.
Class: Metabolism > Metabolism of terpenoids and polyketides

Reactions:
  Chorismate <=> Isochorismate (R01717, EC 5.4.4.2). Catalysed by isochorismate synthase: KPNJ1_03971; menaquinone-specific isochorismate synthase: KPNJ1_01682.
  Isochorismate => (2S,3S)-2,3-Dihydro-2,3-dihydroxybenzoate. Isochorismate + H2O <=> (2S,3S)-2,3-Dihydro-2,3-dihydroxybenzoate + Pyruvate (R03037, EC 3.3.2.1). Catalysed by bifunctional isochorismate lyase / aryl carrier protein: KPNJ1_03969.
  (2S,3S)-2,3-Dihydro-2,3-dihydroxybenzoate => 2,3-Dihydroxybenzoate. (2S,3S)-2,3-Dihydro-2,3-dihydroxybenzoate + NAD+ <=> 2,3-Dihydroxybenzoate + NADH + H+ (R01505, EC 1.3.1.28). Catalysed by 2,3-dihydro-2,3-dihydroxybenzoate dehydrogenase: KPNJ1_03968.
  2,3-Dihydroxybenzoate => Enterochelin. 6 ATP + 3 2,3-Dihydroxybenzoate + 3 L-Serine <=> Enterochelin + 6 AMP + 6 Diphosphate (R07644, EC 6.3.2.14). Catalysed by bifunctional isochorismate lyase / aryl carrier protein: KPNJ1_03969; enterobactin synthetase component D / holo-[acyl-carrier protein] synthase: KPNJ1_03983; 2,3-dihydroxybenzoate---[aryl-carrier protein] ligase: KPNJ1_03970; L-serine---[L-seryl-carrier protein] ligase: KPNJ1_03979.

Other genes on the map:
  KPNJ1_03967: ComA operon protein 2 [K24147]
